Lreu_ra_me (Lactobacillus_reuteri_MM41A_GEM): ethanolamine utilization
Organism: Limosilactobacillus reuteri
3 reactions and 5 genes.

reaction | equation | compartment | EC | gene rule | PMID
ALCOHOL-DEHYDROG-RXN: alcohol dehydrogenase;ethanol dehydrogenase;NAD-dependent alcohol dehydrogenase;ethanol:NAD+ oxidoreductase | ethanol + NAD+ <=> acetaldehyde + NADH + H+ | unknownCompartment1 | - | MBLCLPDI_01648 | -
ACETATEKIN-RXN: acetate kinase | acetate + ATP <=> acetyl phosphate + ADP | unknownCompartment1 | - | MBLCLPDI_00611 or MBLCLPDI_01889 | -
PHOSACETYLTRANS-RXN: phosphate acetyltransferase;phosphotransacetylase | acetyl-CoA + phosphate <=> acetyl phosphate + CoA | unknownCompartment1 | - | MBLCLPDI_00439 or MBLCLPDI_01896 | -